Oxidative Phosphorylation in an organism or community that the file does not name
Subsystem of SRR9206226.asm1 (Gibbons-Lab/2021_microbiome_course_data), a genome-scale metabolic model of an organism or community that the file does not name. It holds 27 reactions and 32 genes.
The model file names no subsystems; reactions are grouped by the subsystem or pathway that their identifiers have in BiGG, VMH, KEGG or MetaCyc, so a group may be only a fragment of its pathway.

1. ATP synthase (four protons for one ATP) (periplasm) (ATPS4rpp), EC 3.6.3.14
   ADP [cytosol] + 4 H+ [periplasm] + Phosphate [cytosol] ⇌ ATP [cytosol] + H2O [cytosol] + 3 H+ [cytosol]
   Genes: (k141_21_81 and k141_21_85) or (k141_21_85 and k141_21_86 and k141_21_87)

2. Calcium transport via ABC system (CA2abc), EC 3.6.3.8
   ATP [cytosol] + Calcium [extracellular space] + H2O [cytosol] → ADP [cytosol] + Calcium [cytosol] + H+ [cytosol] + Phosphate [cytosol]
   Genes: k141_44_40

3. Ubiquinol   cytochrome c reductase (CYO1_KT)
   2 Ferricytochrome c C42H52FeN8O6S2 [cytosol] + 2 H+ [cytosol] + Ubiquinol-8 [cytosol] → 2 Ferrocytochrome c C42H53FeN8O6S2 [cytosol] + 2 H+ [periplasm] + Ubiquinone-8 [cytosol]

4. Cytochrome oxidase bd (ubiquinol-8: 2 protons) (CYTBD)
   2 H+ [cytosol] + 0.5 O2 [cytosol] + Ubiquinol-8 [cytosol] → H2O [cytosol] + 2 H+ [extracellular space] + Ubiquinone-8 [cytosol]
   Genes: k141_38_29 or k141_38_30 or (k141_38_29 and k141_38_30)

5. Cytochrome oxidase bd (ubiquinol-8: 2 protons) (periplasm) (CYTBDpp)
   2 H+ [cytosol] + 0.5 O2 [cytosol] + Ubiquinol-8 [cytosol] → H2O [cytosol] + 2 H+ [periplasm] + Ubiquinone-8 [cytosol]
   Genes: k141_38_29 and k141_38_30

6. Hydrogenase (ubiquinone-8: 2 protons) (periplasm) (HYD1pp)
   Hydrogen [cytosol] + 2 H+ [cytosol] + Ubiquinone-8 [cytosol] → 2 H+ [periplasm] + Ubiquinol-8 [cytosol]
   Genes: k141_42_9 or (k141_14_355 and k141_14_356)

7. D-lactate dehydrogenase (LDH_D2)
   D-Lactate + Ubiquinone-8 → Pyruvate + Ubiquinol-8  (cytosol)
   Genes: k141_38_257

8. Pyruvate oxidase (POX)
   H2O + Pyruvate + Ubiquinone-8 → Acetate + CO2 + Ubiquinol-8  (cytosol)
   Genes: k141_44_36

9. NADH dehydrogenase (ubiquinone-8 & 3 protons) (periplasm) (NADH16pp), EC 1.6.5.3
   4 H+ [cytosol] + NADH [cytosol] + Ubiquinone-8 [cytosol] → 3 H+ [periplasm] + NAD+ [cytosol] + Ubiquinol-8 [cytosol]
   Genes: (k141_38_109 and k141_38_111 and k141_38_113 and k141_38_115 and k141_38_117 and k141_38_118 and k141_38_173 and k141_42_9) or (k141_38_109 and k141_38_111 and k141_38_112 and k141_38_115 and k141_38_116 and k141_38_117 and k141_38_119 and k141_38_173 and k141_42_9) or (k141_38_109 and k141_38_111 and k141_38_112 and k141_38_113 and k141_38_115 and k141_38_117 and k141_38_118 and k141_38_119 and k141_38_173 and k141_42_9) or (k141_38_109 and k141_38_111 and k141_38_112 and k141_38_113 and k141_38_115 and k141_38_116 and k141_38_117 and k141_38_118 and k141_38_119 and k141_38_173 and k141_42_9)

10. NADH dehydrogenase (ubiquinone-8 ) (NADH5)
   H+ + NADH + Ubiquinone-8 → NAD+ + Ubiquinol-8  (cytosol)
   Genes: k141_14_31 or k141_38_119 or (k141_38_111 and k141_38_112 and k141_38_113 and k141_38_115 and k141_38_116 and k141_38_117 and k141_38_118 and k141_38_119 and k141_38_173 and k141_42_10 and k141_42_9)

11. NADPH Quinone Reductase (Ubiquinone-8) (NADPHQR2)
   H+ + NADPH + Ubiquinone-8 → NADP+ + Ubiquinol-8  (cytosol)
   Genes: k141_14_31

12. Polyphosphate kinase (PPK)
   ATP + Phosphate → ADP + Diphosphate  (cytosol)
   Genes: k141_21_115 or k141_7_24

13. Polyphosphate kinase (PPK2)
   ATP + Diphosphate → ADP + Inorganic triphosphate  (cytosol)
   Genes: k141_21_115 or k141_7_24

14. Succinate dehydrogenase (irreversible) (SUCDi)
   Ubiquinone-8 + Succinate → Fumarate + Ubiquinol-8  (cytosol)
   Genes: k141_47_68

15. Thioredoxin reductase (NADPH) (TRDR), EC 1.6.4.5, 1.8.1.9
   H+ + NADPH + Oxidized thioredoxin → NADP+ + Reduced thioredoxin  (cytosol)
   Genes: k141_10_16 or k141_9_120 or (k141_10_16 and k141_9_120)

16. Cytochrome oxidase bd (menaquinol-8: 2 protons) (periplasm) (CYTBD2pp)
   2 H+ [cytosol] + Menaquinol 8 [cytosol] + 0.5 O2 [cytosol] → H2O [cytosol] + 2 H+ [periplasm] + Menaquinone 8 [cytosol]
   Genes: (k141_38_29 and k141_38_30) or (k141_27_173 and k141_27_174 and k141_38_29 and k141_38_30)

17. Hydrogenase (menaquinone8: 2 protons) (periplasm) (HYD2pp)
   Hydrogen [cytosol] + 2 H+ [cytosol] + Menaquinone 8 [cytosol] → 2 H+ [periplasm] + Menaquinol 8 [cytosol]
   Genes: k141_14_355 and k141_14_356

18. Quinol monooxygenase (menaquinol 8) (QMO3)
   Menaquinol 8 + 2 O2 → 2 H+ + Menaquinone 8 + 2 Superoxide anion  (cytosol)

19. NADH dehydrogenase (menaquinone-8 & 0 protons) (NADH10)
   H+ + Menaquinone 8 + NADH → Menaquinol 8 + NAD+  (cytosol)
   Genes: k141_14_31 or (k141_38_109 and k141_38_111 and k141_38_112 and k141_38_113 and k141_38_115 and k141_38_116 and k141_38_117 and k141_38_119 and k141_38_173 and k141_42_9) or (k141_38_111 and k141_38_112 and k141_38_113 and k141_38_115 and k141_38_116 and k141_38_117 and k141_38_118 and k141_38_119 and k141_38_173 and k141_42_10 and k141_42_9)

20. Thiosulfate Dehydrogenase menaquinone 8  periplasm (TSULDHpp1)
   2 H+ [periplasm] + Menaquinol 8 [cytosol] + Thiosulfate [periplasm] → Hydrogen sulfide [periplasm] + 2 H+ [cytosol] + Menaquinone 8 [cytosol] + Sulfite [periplasm]
   Genes: k141_5_74

21. NADH dehydrogenase (menaquinone-8 & 3 protons) (periplasm) (NADH17pp), EC 1.6.5.3
   4 H+ [cytosol] + Menaquinone 8 [cytosol] + NADH [cytosol] → 3 H+ [periplasm] + Menaquinol 8 [cytosol] + NAD+ [cytosol]
   Genes: (k141_38_109 and k141_38_111 and k141_38_113 and k141_38_115 and k141_38_117 and k141_38_118 and k141_38_173 and k141_42_9) or (k141_38_109 and k141_38_111 and k141_38_112 and k141_38_113 and k141_38_115 and k141_38_117 and k141_38_118 and k141_38_119 and k141_38_173 and k141_42_9) or (k141_38_109 and k141_38_111 and k141_38_112 and k141_38_113 and k141_38_115 and k141_38_116 and k141_38_117 and k141_38_118 and k141_38_119 and k141_38_173 and k141_42_9)

22. Hydrogenase (Demethylmenaquinone-8: 2 protons) (periplasm) (HYD3pp), EC 1.18.99.1
   2-Demethylmenaquinone 8 [cytosol] + Hydrogen [cytosol] + 2 H+ [cytosol] → 2-Demethylmenaquinol 8 [cytosol] + 2 H+ [periplasm]
   Genes: k141_14_355 and k141_14_356

23. Tetrathionate Dehydrogenase Demethylmenaquinol 8 periplasm (TETDHpp2)
   2-Demethylmenaquinol 8 [cytosol] + Tetrathionate [periplasm] → 2-Demethylmenaquinone 8 [cytosol] + 2 H+ [periplasm] + 2 Thiosulfate [periplasm]

24. NADH dehydrogenase (demethylmenaquinone-8 & 3 protons) (periplasm) (NADH18pp), EC 1.6.5.3
   2-Demethylmenaquinone 8 [cytosol] + 4 H+ [cytosol] + NADH [cytosol] → 2-Demethylmenaquinol 8 [cytosol] + 3 H+ [periplasm] + NAD+ [cytosol]
   Genes: (k141_38_109 and k141_38_111 and k141_38_113 and k141_38_115 and k141_38_117 and k141_38_118 and k141_38_173 and k141_42_9) or (k141_38_109 and k141_38_111 and k141_38_112 and k141_38_113 and k141_38_115 and k141_38_117 and k141_38_118 and k141_38_119 and k141_38_173 and k141_42_9) or (k141_38_109 and k141_38_111 and k141_38_112 and k141_38_113 and k141_38_115 and k141_38_116 and k141_38_117 and k141_38_118 and k141_38_119 and k141_38_173 and k141_42_9)

25. Thiosulfate Dehydrogenase Demethylmenaquinol 8  periplasm (TSULDHpp2)
   2-Demethylmenaquinol 8 [cytosol] + 2 H+ [periplasm] + Thiosulfate [periplasm] → 2-Demethylmenaquinone 8 [cytosol] + Hydrogen sulfide [periplasm] + 2 H+ [cytosol] + Sulfite [periplasm]
   Genes: k141_5_74

26. NADH dehydrogenase (demethylmenaquinone-8 & 0 protons) (NADH9)
   2-Demethylmenaquinone 8 + H+ + NADH → 2-Demethylmenaquinol 8 + NAD+  (cytosol)
   Genes: k141_14_31 or (k141_38_109 and k141_38_111 and k141_38_112 and k141_38_113 and k141_38_115 and k141_38_116 and k141_38_117 and k141_38_119 and k141_38_173 and k141_42_9) or (k141_38_111 and k141_38_112 and k141_38_113 and k141_38_115 and k141_38_116 and k141_38_117 and k141_38_118 and k141_38_119 and k141_38_173 and k141_42_10 and k141_42_9)

27. Thiosulfate Dehydrogenase ubiquinone 8  periplasm (TSULDHpp3)
   2 H+ [periplasm] + Ubiquinol-8 [cytosol] + Thiosulfate [periplasm] → Hydrogen sulfide [periplasm] + 2 H+ [cytosol] + Ubiquinone-8 [cytosol] + Sulfite [periplasm]
   Genes: k141_5_74